One subsystem of Achromobacter xylosoxidans EHD_G1410 (cristalzucsd/Achromobacter_xylosoxidans), a genome-scale metabolic model of Achromobacter xylosoxidans: 6 reactions.
The model file names no subsystems; reactions are grouped by the subsystem or pathway that their identifiers have in BiGG, VMH, KEGG or MetaCyc, so a group may be only a fragment of its pathway.

Boundary reactions, cytoplasm, leaves the system: S-Adenosyl-4-methylthio-2-oxobutanoate; 5'-deoxyribose; Oxamate; Aminoacetaldehyde; P-Cresol; (2R,4S)-2-methyl-2,3,3,4-tetrahydroxytetrahydrofuran.

Subsystem: Intracellular demand